AGORA2 Escherichia coli 99 0814: Phenylalanine metabolism
Organism: Escherichia coli 99 0814
33 reactions and 36 genes.

1. 3-hydroxycinnamate hydroxylase (3HCINNMH), EC 1.14.13.-
   3-hydroxycinnamic acid + proton + Nicotinamide adenine dinucleotide - reduced + O2 => 2,3-dihydroxicinnamic acid + Water + Nicotinamide adenine dinucleotide  (cytosol)
   Genes: BC51_RS21155
   MetaNetX MNXR156

2. 2,3-dihydroxycinnamate 1,2-dioxygenase (DHCINDO), EC 1.13.11.16
   2,3-dihydroxicinnamic acid + O2 => proton + 2-hydroxy-6-ketononatrienedioate  (cytosol)
   Genes: BC51_RS21150
   MetaNetX MNXR1547

3. 2-hydroxy-6-ketononotrienedioate hydrolase (HKNTDH), EC 3.7.1.14
   Water + 2-hydroxy-6-ketononatrienedioate => Fumarate + proton + 2-Oxopent-4-enoate  (cytosol)
   Genes: BC51_RS21145
   MetaNetX MNXR79300

4. 2-oxopent-4-enoate hydratase (OP4ENH), EC 4.2.1.80
   Water + 2-Oxopent-4-enoate => 4-Hydroxy-2-oxopentanoate  (cytosol)
   Genes: BC51_RS21140 or WP_000160723.1
   MetaNetX MNXR69594

5. 4-hydroxy-2-oxopentanoate aldolase (HOPNTAL), EC 4.1.3.39
   4-Hydroxy-2-oxopentanoate => Acetaldehyde + Pyruvate  (cytosol)
   Genes: (BC51_RS21130 or WP_001013525.1) or (WP_001013525.1 or BC51_RS21130)
   MetaNetX MNXR2997

6. 3-(3-hydroxy-phenyl)propionate hydroxylase (3HPPPNH), EC 1.14.13.-
   3-(3-hydroxy-phenyl)propionate + proton + Nicotinamide adenine dinucleotide - reduced + O2 => 3-(2,3-Dihydroxyphenyl)propanoate + Water + Nicotinamide adenine dinucleotide  (cytosol)
   Genes: BC51_RS21155
   MetaNetX MNXR162

7. 2,3-dihydroxypheylpropionate 1,2-dioxygenase (HPPPNDO), EC 1.13.11.16
   3-(2,3-Dihydroxyphenyl)propanoate + O2 => proton + 2-Hydroxy-6-oxonona-2,4-diene-1,9-dioate  (cytosol)
   Genes: BC51_RS21150
   MetaNetX MNXR75896

8. 2-hydroxy-6-ketonona-2,4-dienedioic acid hydrolase (HKNDDH), EC 3.7.1.-
   Water + 2-Hydroxy-6-oxonona-2,4-diene-1,9-dioate => proton + 2-Oxopent-4-enoate + Succinate  (cytosol)
   Genes: BC51_RS21145
   MetaNetX MNXR71753

9. 3-deoxy-D-arabino-heptulosonate 7-phosphate synthetase (DDPA), EC 4.1.2.15
   D-Erythrose 4-phosphate + Water + Phosphoenolpyruvate => 2-Dehydro-3-deoxy-D-arabino-heptonate 7-phosphate + hydrogenphosphate  (cytosol)
   Genes: unknown genes and (BC51_RS19105 or BC51_RS13535 or BC51_RS08745)
   MetaNetX MNXR1486

10. 3-dehydroquinate synthase (DHQS), EC 4.2.3.4
   2-Dehydro-3-deoxy-D-arabino-heptonate 7-phosphate => 3-Dehydroquinate + hydrogenphosphate  (cytosol)
   Genes: BC51_RS05320 or WP_000439863.1
   MetaNetX MNXR1594

11. 3-dehydroquinate dehydratase, irreversible (DHQTi), EC 4.2.1.10
   3-Dehydroquinate => 3-Dehydroshikimate + Water  (cytosol)
   Genes: BC51_RS13600
   MetaNetX MNXR55233

12. shikimate dehydrogenase (SHK3Dr), EC 1.1.1.25
   3-Dehydroshikimate + proton + Nicotinamide adenine dinucleotide phosphate - reduced <=> Nicotinamide adenine dinucleotide phosphate + Shikimate  (cytosol)
   Genes: BC51_RS02170 or BC51_RS13605 or WP_000451254.1 or WP_000383479.1
   MetaNetX MNXR55917

13. shikimate:NAD+ 3-oxidoreductase (SHK3OR)
   Nicotinamide adenine dinucleotide + Shikimate <=> 3-Dehydroshikimate + proton + Nicotinamide adenine dinucleotide - reduced  (cytosol)
   Genes: WP_000383479.1

14. shikimate kinase (SHKK), EC 2.7.1.71
   ATP + Shikimate => ADP + proton + Shikimate 5-phosphate  (cytosol)
   Genes: 1005434.3.4101_1.peg
   MetaNetX MNXR4842

15. 3-phosphoshikimate 1-carboxyvinyltransferase (PSCVT), EC 2.5.1.19
   Phosphoenolpyruvate + Shikimate 5-phosphate <=> 5-O-(1-Carboxyvinyl)-3-phosphoshikimate + hydrogenphosphate  (cytosol)
   Genes: 1005434.3.1285_6.peg
   MetaNetX MNXR4464

16. chorismate synthase (CHORS), EC 4.2.3.5
   5-O-(1-Carboxyvinyl)-3-phosphoshikimate => chorismate + hydrogenphosphate  (cytosol)
   Genes: 1005434.3.3093.peg
   MetaNetX MNXR1160

17. chorismate mutase (CHORM), EC 5.4.99.5
   chorismate => Prephenate  (cytosol)
   Genes: 1005434.3.3358_10_13.peg or 1005434.3.3359_10_23.peg
   MetaNetX MNXR1159

18. L-arogenate aminotransferase (LAGAT)
   L-Arogenate + 2-Oxoglutarate <=> L-glutamate + Prephenate  (cytosol)
   Genes: WP_001297164.1 or BC51_RS06530

19. Phenylalanine Transaminase (PHETA1), EC 2.6.1.1, 2.6.1.42, 2.6.1.5, 2.6.1.57, 2.6.1.58, 2.6.1.9
   2-Oxoglutarate + L-phenylalanine <=> L-glutamate + keto-phenylpyruvate  (cytosol)
   Genes: 1005434.3.1305_21.peg or 1005434.3.2715_20.peg or 1005434.3.4894_16.peg
   Rhea 25155; KEGG R00694; MetaNetX MNXR102631

20. L-arogenate:2-oxoglutarate aminotransferase (LARGNAT), EC 2.6.1.57
   L-Arogenate + Oxaloacetate <=> L-aspartate + Prephenate  (cytosol)
   Genes: 1005434.3.1305_21.peg or 1005434.3.2715_20.peg or 1005434.3.4894_16.peg
   MetaNetX MNXR8691

21. prephenate dehydratase (PPNDH), EC 4.2.1.51
   proton + Prephenate => Carbon dioxide + Water + keto-phenylpyruvate  (cytosol)
   Genes: 1005434.3.3358_10_13.peg
   MetaNetX MNXR4404

22. L-quinate:NADP+ 3-oxidoreductase (QUI3OR)
   Nicotinamide adenine dinucleotide phosphate + Quinate <=> 3-Dehydroquinate + proton + Nicotinamide adenine dinucleotide phosphate - reduced  (cytosol)
   Genes: WP_000383479.1

23. Quinate:NAD+ 5-oxidoreductase (QUI5OR)
   Nicotinamide adenine dinucleotide + Quinate <=> 3-Dehydroquinate + proton + Nicotinamide adenine dinucleotide - reduced  (cytosol)
   Genes: WP_000383479.1

24. Melilotate 3-monooxygenase (MELTOX), EC 1.14.13.4
   proton + Melilotate + Nicotinamide adenine dinucleotide - reduced + O2 => 3-(2,3-Dihydroxyphenyl)propanoate + Water + Nicotinamide adenine dinucleotide  (cytosol)
   Genes: BC51_RS21155
   MetaNetX MNXR7422

25. Phenylacetate Coenzyme A Ligase (PACCOAL), EC 6.2.1.30
   ATP + Coenzyme A + phenylacetate => AMP + phenylacetyl-CoA(4-) + Diphosphate  (cytosol)
   Rhea 20959; KEGG R02539; MetaNetX MNXR102315

26. predicted multicomponent oxygenase/reductase subunit for phenylacetic acid degradation (PHACOAO), EC 1.14.13.149
   Water + O2 + phenylacetyl-CoA(4-) => cis-dihydrodiol derivative of phenylacetyl-CoA  (cytosol)

27. Beta-ketoadipyl-CoA thiolase (KACOAT2), EC 2.3.1.16
   Coenzyme A + cis-dihydrodiol derivative of phenylacetyl-CoA + Water => Acetyl-CoA + 3-hydroxyadipyl-CoA  (cytosol)

28. L-Phenylalanine Carboxy-Lyase (PHYCBOXL), EC 4.1.1.28, 4.1.1.53
   proton + L-phenylalanine => Carbon dioxide + 2-phenylethanamine  (cytosol)
   Genes: WP_001005582.1 or BC51_RS19440
   Rhea 19720; KEGG R00699; MetaNetX MNXR102650

29. Phenylpropanoate Dioxygenase (PPPNDO), EC 1.14.12.19
   proton + Nicotinamide adenine dinucleotide - reduced + O2 + Phenylpropanoate => cis-3-(3-carboxyethyl)-3,5-cyclohexadiene-1,2-diol + Nicotinamide adenine dinucleotide  (cytosol)
   Genes: BC51_RS09025 or BC51_RS09020 or (BC51_RS09010 and BC51_RS0126070)
   MetaNetX MNXR4410

30. 2,3-dihydroxyphenylpropionate dehydrogenase (DHPPD), EC 1.3.1.87
   cis-3-(3-carboxyethyl)-3,5-cyclohexadiene-1,2-diol + Nicotinamide adenine dinucleotide => 3-(2,3-Dihydroxyphenyl)propanoate + proton + Nicotinamide adenine dinucleotide - reduced  (cytosol)
   Genes: BC51_RS09015
   MetaNetX MNXR1582

31. L-Phenylalanine ammonia-lyase (PhAL)
   L-phenylalanine <=> trans-Cinnamate + Ammonium  (cytosol)
   Genes: WP_001301840.1 or BC51_RS27980

32. Cinnamate dioxygenase (CINNDO), EC 1.14.12.19, 1.14.12.-
   trans-Cinnamate + proton + Nicotinamide adenine dinucleotide - reduced + O2 => cis-3-(3-carboxyethenyl)-3,5-cyclohexadiene-1,2-diol + Nicotinamide adenine dinucleotide  (cytosol)
   Genes: BC51_RS09025 or BC51_RS09020
   MetaNetX MNXR1169

33. 2,3-dihydroxycinnamate dehydrogenase (DHCIND), EC 1.3.1.87
   cis-3-(3-carboxyethenyl)-3,5-cyclohexadiene-1,2-diol + Nicotinamide adenine dinucleotide => 2,3-dihydroxicinnamic acid + proton + Nicotinamide adenine dinucleotide - reduced  (cytosol)
   Genes: BC51_RS09015
   MetaNetX MNXR1546